Organism: Aeromonas media WS
Category: Metabolite Pathway / Metabolic
Propagated by homology from SMP0631249

Summary:
Phospholipids are membrane components in E. coli. The major phospholipids of E. coli are phosphatidylethanolamine, phosphatidylglycerol, and cardiolipin. All phospholipids contain sn-glycerol-3-phosphate esterified with fatty acids at the sn-1 and sn-2 positions. The reaction starts from a glycerone phosphate (dihydroxyacetone phosphate) produced in glycolysis. The glycerone phosphate is transformed into an sn-glycerol 3-phosphate (glycerol 3 phosphate) by NADPH-driven glycerol-3-phosphate dehydrogenase. sn-Glycerol 3-phosphate is transformed to a 1-acyl-sn-glycerol 3-phosphate (lysophosphatidic acid). This can be achieved by an sn-glycerol-3-phosphate acyltransferase that interacts either with a long-chain acyl-CoA or with an acyl-[acp]. The 1-acyl-sn-glycerol 3-phosphate is transformed into a 1,2-diacyl-sn-glycerol 3-phosphate (phosphatidic acid) through a 1-acylglycerol-3-phosphate O-acyltransferase. This compound is then converted into a CPD-diacylglycerol through a CTP phosphatidate cytididyltransferase. CPD-diacylglycerol can be transformed either into an L-1-phosphatidylserine or an L-1-phosphatidylglycerol-phosphate through a phosphatidylserine synthase or a phosphatidylglycerophosphate synthase, respectively. The L-1-phosphatidylserine transforms into L-1-phosphatidylethanolamine through a phosphatidylserine decarboxylase. On the other hand, L-1-phosphatidylglycerol-phosphate gets transformed into an L-1-phosphatidyl-glycerol through a phosphatidylglycerophosphatase. These 2 products combine to produce a cardiolipin and an ethanolamine. The L-1 phosphatidyl-glycerol can also interact with cardiolipin synthase resulting in a glycerol and a cardiolipin.

Pathway: Cardiolipin Biosynthesis CL(12:0(3-OH)/16:0/12:0(3-OH)/16:0) (SMP0672998)